One subsystem of reducedModel-iJO-EX_xyl-D(e)-anaerobic (zakandrewking/optSwap), a genome-scale metabolic model of Escherichia coli str. K-12 substr. MG1655: 4 reactions and 4 genes.

1. glyoxalate carboligase, EC 4.1.1.47
   2 Glyoxylate + H+ -> 2-Hydroxy-3-oxopropanoate + CO2  (cytosol)
   Genes: gcl

2. glycerate kinase, EC 2.7.1.31
   ATP + (R)-Glycerate -> 3-Phospho-D-glycerate + ADP + H+  (cytosol)
   Genes: glxK

3. Glycolate dehydrogenase (NAD), EC 1.1.1.26, 1.1.1.29, 1.1.1.79
   Glyoxylate + H+ + NADH -> Glycolate + NAD+  (cytosol)
   Genes: ghrB or ghrA

4. Glycolate dehydrogenase (NADP), EC 1.1.1.79
   Glyoxylate + H+ + NADPH -> Glycolate + NADP+  (cytosol)
   Genes: ghrA or ghrB

Genes: gcl, glxK, ghrB, ghrA

Subsystem: Glyoxylate Metabolism